model_ppu5 (SystemsBioinformatics/pub-data): Pyrimidine metabolism
Organism: Pseudomonas putida KT2440
20 reactions and 11 genes.

reaction | equation | compartment | EC | gene rule | PMID
R02102 (dUMP+H2O<=>Deoxyuridine+Orthophosphate) | dUMP + H2O <-> Deoxyuridine + Orthophosphate | C 00001 | - | PP_0259 or PP_2531 or PP_0094 | -
R02269 (5,6-Dihydrouracil+H2O<=>3-Ureidopropionate) | 5,6-Dihydrouracil + H2O <-> 3-Ureidopropionate | C 00001 | - | PP_4036 | -
R00511 (CMP+H2O<=>Cytidine+Orthophosphate) | CMP + H2O <-> Cytidine + Orthophosphate | C 00001 | - | PP_0259 or PP_0094 or PP_2531 | -
R00512 (ATP+CMP<=>ADP+CDP) | ATP + CMP <-> CDP + ADP | C 00001 | - | PP_2995 | -
R03055 ((R)-5,6-Dihydrothymine+H2O<=>(R)-3-Ureidoisobutyrate) | (R)-5,6-Dihydrothymine + H2O <-> (R)-3-Ureidoisobutyrate | C 00001 | - | PP_4036 | -
R00515 (CTP+H2O<=>CMP+Diphosphate) | CTP + H2O <-> Diphosphate + CMP | C 00001 | - | PP_1657 | -
R00287 (UDP-glucose+H2O<=>UMP+D-Glucose1-phosphate) | UDP-glucose + H2O <-> D-Glucose 1-phosphate + UMP | C 00001 | - | PP_1657 | -
R00662 (UTP+H2O<=>UMP+Diphosphate) | UTP + H2O <-> Diphosphate + UMP | C 00001 | - | PP_1657 | -
R00963 (UMP+H2O<=>Uridine+Orthophosphate) | UMP + H2O <-> Uridine + Orthophosphate | C 00001 | - | PP_2531 or PP_0259 or PP_0094 | -
R00969 (P1,P4-Bis(5'-uridyl)tetraphosphate+H2O<=>UTP+UMP) | P1,P4-Bis(5''-uridyl) tetraphosphate + H2O <-> UMP + UTP | C 00001 | - | PP_2013 | -
R01411 (5-Methylcytosine+H2O<=>Thymine+Ammonia) | 5-Methylcytosine + H2O <-> Ammonia + Thymine | C 00001 | - | PP_3189 | -
R11026 ((R)-5,6-Dihydrothymine+NAD+<=>Thymine+NADH+H+) | (R)-5,6-Dihydrothymine + NAD+ <-> Thymine + NADH + H+ | C 00001 | - | PP_4038 | -
R01664 (dCMP+H2O<=>Deoxycytidine+Orthophosphate) | dCMP + H2O <-> Deoxycytidine + Orthophosphate | C 00001 | - | PP_0259 or PP_0094 or PP_2531 | -
R01665 (ATP+dCMP<=>ADP+dCDP) | dCMP + ATP <-> dCDP + ADP | C 00001 | - | PP_2995 | -
R09981 ((Z)-3-Ureidoacrylateperacid+NADH+H+<=>Ureidoacrylate+NAD++H2O) | (Z)-3-Ureidoacrylate peracid + NADH + H+ <-> Ureidoacrylate + NAD+ + H2O | C 00001 | - | - | -
R01569 (dTMP+H2O<=>Thymidine+Orthophosphate) | dTMP + H2O <-> Thymidine + Orthophosphate | C 00001 | - | PP_2531 or PP_0094 or PP_0259 | -
R00977 (5,6-Dihydrouracil+NAD+<=>Uracil+NADH+H+) | 5,6-Dihydrouracil + NAD+ <-> Uracil + NADH + H+ | C 00001 | - | PP_4038 | -
R00974 (Cytosine+H2O<=>Uracil+Ammonia) | Cytosine + H2O <-> Ammonia + Uracil | C 00001 | - | PP_3189 | -
R02098 (ATP+dUMP<=>ADP+dUDP) | dUMP + ATP <-> dUDP + ADP | C 00001 | - | PP_1752 or PP_3363 | -
R02094 (ATP+dTMP<=>ADP+dTDP) | dTMP + ATP <-> dTDP + ADP | C 00001 | - | PP_1752 or PP_3363 | -

Genes: PP_1657, PP_0259, PP_2531, PP_0094, PP_4036, PP_2995, PP_2013, PP_3189, PP_4038, PP_1752, PP_3363